One subsystem of 645463.57 (emmamglass/PATHGENN), a genome-scale metabolic model of Clostridioides difficile R20291: 8 reactions and 9 genes.
The model file names no subsystems; reactions are grouped by the subsystem or pathway that their identifiers have in BiGG, VMH, KEGG or MetaCyc, so a group may be only a fragment of its pathway.
The model names genes by KEGG entries, such as cdc:CD196_2774. These are probably homologs, not this organism's own genes.

1. Undecaprenyl-diphosphate phosphohydrolase, EC 3.6.1.27
   Bactoprenyl diphosphate + H2O -> Undecaprenylphosphate + Phosphate + 2 H+  (cytosol)
   Genes: cdc:CD196_2774 or cdc:CD196_1195

2. Udpmurac(Oyl-L-Ala-D-Gamma-Glu-L-Lys-D-Ala-D-Ala):Undecaprenyl-Phosphate Phospho-N-Acetylmuramoyl-Pentapeptide-Transferase, EC 2.7.8.13
   UDPMurAc(oyl-L-Ala-D-gamma-Glu-L-Lys-D-Ala-D-Ala) + Undecaprenylphosphate <-> MurAc(oyl-L-Ala-D-gamma-Glu-L-Lys-D-Ala-D-Ala)-diphospho- undecaprenol + UMP  (cytosol)
   Genes: pdc:CDIF630_02908

3. Udp-N-Acetylmuramoyl-L-Alanyl-Gamma-D-Glutamyl-Meso-2,6-Diaminopimeloyl-D-Alanyl-D-Alanine:Undecaprenyl-Phosphate Phospho-N-Acetylmuramoyl-Pentapeptide-Transferase, EC 2.7.8.13
   UDP-N-acetylmuramoyl-L-alanyl-D-glutamyl-6-carboxy-L-lysyl-D-alanyl- D-alanine + Undecaprenylphosphate <-> UMP + Undecaprenyl-diphospho-N-acetylmuramoyl-L-alanyl-D-glutamyl-meso-2-6-diaminopimeloyl-D-alanyl-D-alanine  (cytosol)
   Genes: pdc:CDIF630_02908

4. Udp-N-Acetyl-D-Glucosamine:Undecaprenyl-Diphospho-N-Acetylmuramoyl-L-Alanyl-Gamma-D-Glutamyl-Meso-2,6-Diaminopimeloyl-D-Alanyl-D-Alanine 4-Beta-N-Acetylglucosaminlytransferase, EC 2.4.1.227
   Undecaprenyl-diphospho-N-acetylmuramoyl-L-alanyl-D-glutamyl-meso-2-6-diaminopimeloyl-D-alanyl-D-alanine + UDP-N-acetylglucosamine <-> Undecaprenyl-diphospho-N-acetylmuramoyl--N-acetylglucosamine-L-ala-D-glu-meso-2-6-diaminopimeloyl-D-ala-D-ala + UDP  (cytosol)
   Genes: pdc:CDIF630_02905 or lxy:O159_16300

5. Udp-N-Acetyl-D-Glucosamine:N-Acetyl-Alpha-D-Muramyl(Oyl-L-Ala-Gamma-D-Glu-L-Lys-D-Ala-D-Ala)-Diphosphoundecaprenol 4-Beta-N-Acetylglucosaminlytransferase, EC 2.4.1.227
   MurAc(oyl-L-Ala-D-gamma-Glu-L-Lys-D-Ala-D-Ala)-diphospho- undecaprenol + UDP-N-acetylglucosamine <-> Undecaprenyl-diphospho-N-acetylmuramoyl-(N-acetylglucosamine)-L-alanyl-gamma-D-glutamyl-L-lysyl-D-alanyl-D-alanine + UDP  (cytosol)
   Genes: pdc:CDIF630_02905 or lxy:O159_16300

6. Udp-N-Acetylmuramoyl-L-Alanyl-D-Glutamyl-L-Lysine:Alanyl-D-Alanine Ligase (Adp-Forming), EC 6.3.2.10
   UDP-N-acetylmuramoyl-L-alanyl-D-glutamyl-L-lysine + ATP + Ala-Ala <-> UDP-N-acetylmuramoyl-L-alanyl-D-glutamyl-L-lysyl-D-alanyl-D-alanine + ADP + Phosphate + H+  (cytosol)
   Genes: halk:CUU95_12670 or dsf:UWK_01734 or thu:AC731_011185 or cdc:CD196_2496

7. UDP-N-acetylmuramoyl-L-alanyl-D-glutamate:L-lysine ligase, EC 6.3.2.7
   ATP + L-Lysine + UDP-N-acetylmuramoyl-L-alanyl-D-glutamate -> UDP-N-acetylmuramoyl-L-alanyl-gamma-D-glutamyl-L-lysine + ADP + Phosphate + H+  (cytosol)

8. UDP-N-acetylmuramoyl-L-alanyl-D-glutamyl-L-lysine:alanyl-D-alanine, EC 6.3.2.10
   ATP + Ala-Ala + UDP-N-acetylmuramoyl-L-alanyl-gamma-D-glutamyl-L-lysine -> UDPMurAc(oyl-L-Ala-D-gamma-Glu-L-Lys-D-Ala-D-Ala) + ADP + Phosphate + H+  (cytosol)

Subsystem: Peptidoglycan biosynthesis